A KEGG organism pathway
Organism: Spiroplasma poulsonii (Prokaryotes > Bacteria > Mycoplasmatota > Spiroplasma)
Derived from the reference map by orthology, which does not show that the pathway is active here.
Only part of this genome's gene assignments is listed here. (part 2 of 2)

Further reactions
  Pyruvate <=> Acetyl-CoA. Pyruvate + CoA + NAD+ <=> Acetyl-CoA + CO2 + NADH + H+ (R00209, EC 1.2.1.104). Catalysed by pyruvate dehydrogenase E1 component subunit alpha: pdhA (MNU24_06745); pyruvate dehydrogenase E1 component subunit beta: MNU24_06750; dihydrolipoyl dehydrogenase: lpdA; pyruvate dehydrogenase E2 component (dihydrolipoyllysine-residue acetyltransferase): MNU24_06755.
  Pyruvate <=> (S)-Lactate. (S)-Lactate + NAD+ <=> Pyruvate + NADH + H+ (R00703, EC 1.1.1.27). Catalysed by L-lactate dehydrogenase: MNU24_02510.
  Pyruvate <=> L-Cysteine. L-Cysteine + H2O <=> Hydrogen sulfide + Pyruvate + Ammonia (R00782, EC 4.4.1.13). Catalysed by cysteine-S-conjugate beta-lyase: MNU24_03920.
  L-Cystine <=> Thiocysteine. L-Cystine + H2O <=> Pyruvate + Ammonia + Thiocysteine (R02408, EC 4.4.1.13). Catalysed by cysteine-S-conjugate beta-lyase: MNU24_03920.
  Phosphoenolpyruvate <=> Pyruvate. Nucleoside triphosphate + Pyruvate <=> NDP + Phosphoenolpyruvate (R02320, EC 2.7.1.40). Catalysed by pyruvate kinase: pyk.
  2-Oxoglutarate <=> Succinyl-CoA. 2-Oxoglutarate + CoA + NAD+ <=> Succinyl-CoA + CO2 + NADH + H+ (R08549, EC 1.2.1.105). Catalysed by dihydrolipoyl dehydrogenase: lpdA.
  GTP <=> Guanosine 3'-diphosphate 5'-triphosphate. ATP + GTP <=> AMP + Guanosine 3'-diphosphate 5'-triphosphate (R00429, EC 2.7.6.5). Catalysed by GTP diphosphokinase / guanosine-3',5'-bis(diphosphate) 3'-diphosphatase: MNU24_07890.
  Guanosine 3',5'-bis(diphosphate) <=> GDP. Guanosine 3',5'-bis(diphosphate) + H2O <=> GDP + Diphosphate (R00336, EC 3.1.7.2). Catalysed by GTP diphosphokinase / guanosine-3',5'-bis(diphosphate) 3'-diphosphatase: MNU24_07890.
  GDP <=> GTP. GTP + Pyruvate <=> GDP + Phosphoenolpyruvate (R00430, EC 2.7.1.40). Catalysed by pyruvate kinase: pyk.
  Guanine <=> GMP. GMP + Diphosphate <=> Guanine + 5-Phospho-alpha-D-ribose 1-diphosphate (R01229, EC 2.4.2.8). Catalysed by hypoxanthine phosphoribosyltransferase: hpt (MNU24_07250).
  Xanthine <=> Xanthosine 5'-phosphate. Xanthosine 5'-phosphate + Diphosphate <=> Xanthine + 5-Phospho-alpha-D-ribose 1-diphosphate (R02142, EC 2.4.2.8). Catalysed by hypoxanthine phosphoribosyltransferase: hpt.
  Xanthosine <=> Xanthine. Xanthosine + Orthophosphate <=> Xanthine + alpha-D-Ribose 1-phosphate (R02297, EC 2.4.2.1). Catalysed by purine-nucleoside phosphorylase: MNU24_03890; purine-nucleoside phosphorylase: deoD.
  Deoxyguanosine <=> Guanine. Deoxyguanosine + Orthophosphate <=> Guanine + 2-Deoxy-D-ribose 1-phosphate (R01969, EC 2.4.2.1). Catalysed by purine-nucleoside phosphorylase: MNU24_03890; purine-nucleoside phosphorylase: deoD.
  Dihydrofolate <=> Folate. Dihydrofolate + NAD+ <=> Folate + NADH + H+ (R02235, EC 1.5.1.3). Catalysed by dihydrofolate reductase: MNU24_02625.
  Folate <=> Tetrahydrofolate. Tetrahydrofolate + 2 NAD+ <=> Folate + 2 NADH + 2 H+ (R00937, EC 1.5.1.3). Catalysed by dihydrofolate reductase: MNU24_02625.
  Tetrahydrofolate <=> 10-Formyltetrahydrofolate. L-Methionyl-tRNA + 10-Formyltetrahydrofolate <=> Tetrahydrofolate + N-Formylmethionyl-tRNA (R03940, EC 2.1.2.9). Catalysed by methionyl-tRNA formyltransferase: fmt (MNU24_07810).
  Folate <=> Tetrahydrofolate. Tetrahydrofolate + 2 NADP+ <=> Folate + 2 NADPH + 2 H+ (R00940, EC 1.5.1.3). Catalysed by dihydrofolate reductase: MNU24_02625.
  Dihydrofolate <=> Folate. Dihydrofolate + NADP+ <=> Folate + NADPH + H+ (R02236, EC 1.5.1.3). Catalysed by dihydrofolate reductase: MNU24_02625.
  Adenosine <=> Adenine. Adenosine + Orthophosphate <=> Adenine + alpha-D-Ribose 1-phosphate (R01561, EC 2.4.2.1). Catalysed by purine-nucleoside phosphorylase: MNU24_03890; purine-nucleoside phosphorylase: deoD.
  AMP <=> Adenine. AMP + Diphosphate <=> Adenine + 5-Phospho-alpha-D-ribose 1-diphosphate (R00190, EC 2.4.2.7). Catalysed by adenine phosphoribosyltransferase: MNU24_07885.
  dATP <=> dADP. dATP + Pyruvate <=> dADP + Phosphoenolpyruvate (R01138, EC 2.7.1.40). Catalysed by pyruvate kinase: pyk.
  dADP <=> dAMP. ATP + dAMP <=> ADP + dADP (R01547, EC 2.7.4.3). Catalysed by adenylate kinase: MNU24_06550.
  Deoxyadenosine <=> Adenine. Deoxyadenosine + Orthophosphate <=> Adenine + 2-Deoxy-D-ribose 1-phosphate (R02557, EC 2.4.2.1). Catalysed by purine-nucleoside phosphorylase: MNU24_03890; purine-nucleoside phosphorylase: deoD.
  dAMP <=> Deoxyadenosine. ATP + Deoxyadenosine <=> ADP + dAMP (R02089, EC 2.7.1.76). Catalysed by deoxyadenosine/deoxycytidine kinase: MNU24_01585, MNU24_02595.
  Cob(I)yrinate a,c diamide <=> Adenosyl cobyrinate a,c diamide. Cob(I)yrinate a,c diamide + ATP <=> Adenosyl cobyrinate a,c diamide + Triphosphate (R05220, EC 2.5.1.17). Catalysed by cob(I)alamin adenosyltransferase: MNU24_04085.
  1-(5'-Phosphoribosyl)-5-amino-4-imidazolecarboxamide <=> 5-Amino-4-imidazolecarboxyamide. 1-(5'-Phosphoribosyl)-5-amino-4-imidazolecarboxamide + Diphosphate <=> 5-Amino-4-imidazolecarboxyamide + 5-Phospho-alpha-D-ribose 1-diphosphate (R04378, EC 2.4.2.7). Catalysed by adenine phosphoribosyltransferase: MNU24_07885.
  Hypoxanthine <=> Deoxyinosine. Deoxyinosine + Orthophosphate <=> Hypoxanthine + 2-Deoxy-D-ribose 1-phosphate (R02748, EC 2.4.2.1). Catalysed by purine-nucleoside phosphorylase: MNU24_03890; purine-nucleoside phosphorylase: deoD.
  IMP <=> Hypoxanthine. IMP + Diphosphate <=> Hypoxanthine + 5-Phospho-alpha-D-ribose 1-diphosphate (R01132, EC 2.4.2.8). Catalysed by hypoxanthine phosphoribosyltransferase: hpt.
  IMP <=> GMP. IMP + Ammonia + NADP+ <=> GMP + NADPH + H+ (R01134, EC 1.7.1.7). Catalysed by GMP reductase: MNU24_00735.
  Dimethylallyl diphosphate <=> tRNA containing 6-isopentenyladenosine. Dimethylallyl diphosphate + tRNA adenine <=> Diphosphate + tRNA containing 6-isopentenyladenosine (R01122, EC 2.5.1.75). Catalysed by tRNA dimethylallyltransferase: miaA (MNU24_00645).
  D-Fructose 1-phosphate <=> Glycerone phosphate. D-Fructose 1-phosphate <=> Glycerone phosphate + D-Glyceraldehyde (R02568, EC 4.1.2.13). Catalysed by fructose-bisphosphate aldolase, class II: fba.
  D-Fructose 1-phosphate <=> D-Fructose 1,6-bisphosphate. ATP + D-Fructose 1-phosphate <=> ADP + D-Fructose 1,6-bisphosphate (R13203, EC 2.7.1.56). Catalysed by 1-phosphofructokinase: pfkB (MNU24_03225).
  D-Fructose <=> D-Fructose 1-phosphate. Protein N(pi)-phospho-L-histidine + D-Fructose <=> Protein histidine + D-Fructose 1-phosphate (R03232, EC 2.7.1.202). Catalysed by fructose PTS system EIIBC or EIIC component: MNU24_05565.
  alpha-D-Glucose 6-phosphate <=> alpha-D-Glucose. Protein N(pi)-phospho-L-histidine + D-Glucose <=> Protein histidine + alpha-D-Glucose 6-phosphate (R02738, EC 2.7.1.199). Catalysed by glucose PTS system EIICB or EIICBA component: MNU24_03200, MNU24_07695.
  Cytidine <=> Uridine. Cytidine + H2O <=> Uridine + Ammonia (R01878, EC 3.5.4.5). Catalysed by cytidine deaminase: cdd (MNU24_00060).
  Cytidine <=> Cytosine. Cytidine + Orthophosphate <=> Cytosine + alpha-D-Ribose 1-phosphate (R02296, EC 2.4.2.2). Catalysed by pyrimidine-nucleoside phosphorylase: MNU24_02615.
  CDP <=> CMP. ATP + CMP <=> ADP + CDP (R00512, EC 2.7.4.25). Catalysed by CMP/dCMP kinase: cmk (MNU24_03555).
  dUDP <=> dUMP. ATP + dUMP <=> ADP + dUDP (R02098, EC 2.7.4.9). Catalysed by dTMP kinase: tmk.
  dUMP <=> dCMP. dCMP + H2O <=> dUMP + Ammonia (R01663, EC 3.5.4.12). Catalysed by dCMP deaminase: MNU24_02075.
  Chitin <=> N-Acetyl-D-glucosamine. Chitin + H2O <=> N-Acetyl-D-glucosamine + Chitin (R01206, EC 3.2.1.14). Catalysed by chitinase: MNU24_01210.
  Chitin <=> Chitobiose. Chitin + H2O <=> Chitobiose + Chitin (R02334, EC 3.2.1.14). Catalysed by chitinase: MNU24_01210.
  alpha-D-Ribose 1-phosphate <=> D-Ribose 5-phosphate (R01057, EC 5.4.2.2). Catalysed by phosphoglucomutase: MNU24_06720.
  UMP <=> Uracil. UMP + Diphosphate <=> Uracil + 5-Phospho-alpha-D-ribose 1-diphosphate (R00966, EC 2.4.2.9). Catalysed by uracil phosphoribosyltransferase: upp (MNU24_05685).
  Thiamin diphosphate <=> Thiamin monophosphate. Thiamin diphosphate + H2O <=> Thiamin monophosphate + Orthophosphate (R00615, EC 3.6.1.-). Catalysed by ribosome biogenesis GTPase / thiamine phosphate phosphatase: rsgA.
  Thiamin diphosphate <=> Thiamin triphosphate. Thiamin diphosphate + ADP <=> Thiamin triphosphate + AMP (R11319, EC 2.7.4.3). Catalysed by adenylate kinase: MNU24_06550.
  Nicotinate D-ribonucleotide <=> Nicotinate. Nicotinate D-ribonucleotide + Diphosphate + ADP + Orthophosphate <=> Nicotinate + 5-Phospho-alpha-D-ribose 1-diphosphate + ATP + H2O + H+ (R01724, EC 6.3.4.21). Catalysed by nicotinate phosphoribosyltransferase: MNU24_04260.
  Nicotinate <=> Nicotinamide. Nicotinamide + H2O <=> Nicotinate + Ammonia (R01268, EC 3.5.1.19). Catalysed by nicotinamidase/pyrazinamidase: MNU24_06160.
  Nicotinate D-ribonucleoside <=> Nicotinate. Nicotinate D-ribonucleoside + Orthophosphate <=> Nicotinate + alpha-D-Ribose 1-phosphate + H+ (R02295, EC 2.4.2.1). Catalysed by purine-nucleoside phosphorylase: MNU24_03890; purine-nucleoside phosphorylase: deoD.
  dGDP <=> dGTP. dGTP + Pyruvate <=> dGDP + Phosphoenolpyruvate (R01858, EC 2.7.1.40). Catalysed by pyruvate kinase: pyk.
  dGDP <=> dGMP. ATP + dGMP <=> ADP + dGDP (R02090, EC 2.7.4.8). Catalysed by guanylate kinase: gmk.
  dCDP <=> dCMP. ATP + dCMP <=> ADP + dCDP (R01665, EC 2.7.4.25). Catalysed by CMP/dCMP kinase: cmk.
  L-Citrulline <=> L-Arginine. L-Arginine + H2O <=> L-Citrulline + Ammonia (R00552, EC 3.5.3.6). Catalysed by arginine deiminase: MNU24_06260.
  Thymine <=> Thymidine. Thymidine + Orthophosphate <=> Thymine + 2-Deoxy-D-ribose 1-phosphate (R01570, EC 2.4.2.2). Catalysed by pyrimidine-nucleoside phosphorylase: MNU24_02615.
  Thymidine <=> dTMP. ATP + Thymidine <=> ADP + dTMP (R01567, EC 2.7.1.21). Catalysed by thymidine kinase: MNU24_04425.
  Tetrahydrobiopterin <=> 7,8-Dihydrobiopterin. Tetrahydrobiopterin + NADP+ <=> 7,8-Dihydrobiopterin + NADPH + H+ (R11765, EC 1.5.1.3). Catalysed by dihydrofolate reductase: MNU24_02625.
  Propanoate <=> Propanoyl phosphate. ATP + Propanoate <=> ADP + Propanoyl phosphate (R01353, EC 2.7.2.1). Catalysed by acetate kinase: MNU24_03010.
  D-Tagatose 6-phosphate <=> D-Tagatose 1,6-bisphosphate. D-Tagatose 6-phosphate + ATP <=> D-Tagatose 1,6-bisphosphate + ADP (R03236, EC 2.7.1.11). Catalysed by 6-phosphofructokinase 1: pfkA.
  D-Tagatose 6-phosphate <=> D-Tagatose 1,6-bisphosphate. CTP + D-Tagatose 6-phosphate <=> CDP + D-Tagatose 1,6-bisphosphate (R03237, EC 2.7.1.11). Catalysed by 6-phosphofructokinase 1: pfkA.
  D-Tagatose 6-phosphate <=> D-Tagatose 1,6-bisphosphate. UTP + D-Tagatose 6-phosphate <=> UDP + D-Tagatose 1,6-bisphosphate (R03238, EC 2.7.1.11). Catalysed by 6-phosphofructokinase 1: pfkA.
  D-Tagatose 6-phosphate <=> D-Tagatose 1,6-bisphosphate. ITP + D-Tagatose 6-phosphate <=> IDP + D-Tagatose 1,6-bisphosphate (R03239, EC 2.7.1.11). Catalysed by 6-phosphofructokinase 1: pfkA.
  Agmatine <=> N-Carbamoylputrescine. Agmatine + H2O <=> N-Carbamoylputrescine + Ammonia (R01416, EC 3.5.3.12). Catalysed by agmatine deiminase: aguA (MNU24_05955).
  3'-Phosphoadenylyl sulfate <=> Adenylyl sulfate. 3'-Phosphoadenylyl sulfate + H2O <=> Adenylyl sulfate + Orthophosphate (R00508, EC 3.1.3.7). Catalysed by bifunctional oligoribonuclease and PAP phosphatase NrnA: MNU24_04430.
  sn-Glycerol 3-phosphate <=> Glycerol. ATP + Glycerol <=> ADP + sn-Glycerol 3-phosphate (R00847, EC 2.7.1.30). Catalysed by glycerol kinase: glpK (MNU24_02785).
  sn-Glycerol 3-phosphate <=> Glycerone phosphate. sn-Glycerol 3-phosphate + FAD <=> Glycerone phosphate + FADH2 (R00848, EC 1.1.5.3). Catalysed by glycerol-3-phosphate dehydrogenase: glpO (MNU24_02780).
  sn-Glycerol 3-phosphate <=> 1-Acyl-sn-glycerol 3-phosphate. Acyl phosphate + sn-Glycerol 3-phosphate <=> 1-Acyl-sn-glycerol 3-phosphate + Orthophosphate (R12241, EC 2.3.1.275). Catalysed by acyl phosphate:glycerol-3-phosphate acyltransferase: plsY (MNU24_08085).
  N-Acetyl-D-glucosamine 6-phosphate <=> D-Glucosamine 6-phosphate. N-Acetyl-D-glucosamine 6-phosphate + H2O <=> D-Glucosamine 6-phosphate + Acetate (R02059, EC 3.5.1.25). Catalysed by N-acetylglucosamine-6-phosphate deacetylase: nagA (MNU24_03065).
  N-Acetyl-D-glucosamine 6-phosphate <=> N-Acetylmuramic acid 6-phosphate. (R)-Lactate + N-Acetyl-D-glucosamine 6-phosphate <=> N-Acetylmuramic acid 6-phosphate + H2O (R08555, EC 4.2.1.126). Catalysed by N-acetylmuramic acid 6-phosphate etherase: murQ (MNU24_07360).
  CDP-diacylglycerol <=> Phosphatidylglycerophosphate. CDP-diacylglycerol + sn-Glycerol 3-phosphate <=> CMP + Phosphatidylglycerophosphate (R01801, EC 2.7.8.5). Catalysed by CDP-diacylglycerol---glycerol-3-phosphate 3-phosphatidyltransferase: pgsA (MNU24_01165).
  Cardiolipin <=> Phosphatidylglycerol. 2 Phosphatidylglycerol <=> Cardiolipin + Glycerol (R07390, EC 2.7.8.-). Catalysed by cardiolipin synthase A/B: cls (MNU24_04685).
  Cys-Gly <=> Glycine + L-Cysteine. Cys-Gly + H2O <=> L-Cysteine + Glycine (R00899, EC 3.4.11.1). Catalysed by leucyl aminopeptidase: MNU24_04095.
  R-S-Cysteinylglycine <=> S-Substituted L-cysteine. R-S-Cysteinylglycine + H2O <=> S-Substituted L-cysteine + Glycine (R04951, EC 3.4.11.1). Catalysed by leucyl aminopeptidase: MNU24_04095.
  4-Hydroxy-2-oxoglutarate <=> Glyoxylate. 4-Hydroxy-2-oxoglutarate <=> Pyruvate + Glyoxylate (R00470, EC 4.1.3.42). Catalysed by 2-dehydro-3-deoxyphosphogluconate aldolase / (4S)-4-hydroxy-2-oxoglutarate aldolase: MNU24_01575.
  L-Asparagine <=> L-Aspartate. ATP + L-Aspartate + Ammonia <=> AMP + Diphosphate + L-Asparagine (R00483, EC 6.3.1.1). Catalysed by aspartate--ammonia ligase: MNU24_04935.
  Cob(I)alamin <=> Cobamide coenzyme. ATP + Cob(I)alamin <=> Triphosphate + Cobamide coenzyme (R01492, EC 2.5.1.17). Catalysed by cob(I)alamin adenosyltransferase: MNU24_04085.
  Deoxycytidine <=> dCMP. ATP + Deoxycytidine <=> ADP + dCMP (R01666, EC 2.7.1.74). Catalysed by deoxyadenosine/deoxycytidine kinase: MNU24_01585, MNU24_02595.
  (R)-S-Lactoylglutathione <=> (R)-Lactate. (R)-S-Lactoylglutathione + H2O <=> Glutathione + (R)-Lactate (R01736, EC 3.1.2.6). Catalysed by hydroxyacylglutathione hydrolase: MNU24_07435.
  Nicotinamide-beta-riboside <=> Nicotinamide. Nicotinamide-beta-riboside + Orthophosphate <=> Nicotinamide + alpha-D-Ribose 1-phosphate (R02294, EC 2.4.2.1). Catalysed by purine-nucleoside phosphorylase: MNU24_03890; purine-nucleoside phosphorylase: deoD.
  Nicotinamide D-ribonucleotide <=> NAD+. ATP + Nicotinamide D-ribonucleotide <=> Diphosphate + NAD+ (R00137, EC 2.7.7.18). Catalysed by nicotinate-nucleotide adenylyltransferase: MNU24_08025.
  Nicotinamide D-ribonucleotide <=> Nicotinate D-ribonucleotide. Nicotinamide D-ribonucleotide + H2O <=> Nicotinate D-ribonucleotide + Ammonia (R02322, EC 3.5.1.42). Catalysed by nicotinamide-nucleotide amidase: MNU24_01160.
  Deoxycytidine <=> Deoxyuridine. Deoxycytidine + H2O <=> Deoxyuridine + Ammonia (R02485, EC 3.5.4.5). Catalysed by cytidine deaminase: cdd.
  Deoxyuridine <=> dUMP. ATP + Deoxyuridine <=> ADP + dUMP (R02099, EC 2.7.1.21). Catalysed by thymidine kinase: MNU24_04425.
  Deoxyuridine <=> Uracil. Deoxyuridine + Orthophosphate <=> Uracil + 2-Deoxy-D-ribose 1-phosphate (R02484, EC 2.4.2.2, 2.4.2.1). Catalysed by pyrimidine-nucleoside phosphorylase: MNU24_02615; purine-nucleoside phosphorylase: MNU24_03890; purine-nucleoside phosphorylase: deoD.
  2-Deoxy-D-ribose 5-phosphate <=> D-Glyceraldehyde 3-phosphate. 2-Deoxy-D-ribose 5-phosphate <=> D-Glyceraldehyde 3-phosphate + Acetaldehyde (R01066, EC 4.1.2.4). Catalysed by deoxyribose-phosphate aldolase: deoC (MNU24_07185).
  Pantetheine <=> Pantetheine 4'-phosphate. ATP + Pantetheine <=> ADP + Pantetheine 4'-phosphate (R02971, EC 2.7.1.33). Catalysed by type III pantothenate kinase: MNU24_00115.
  3-Mercaptolactate <=> Mercaptopyruvate. 3-Mercaptolactate + NAD+ <=> Mercaptopyruvate + NADH + H+ (R03104, EC 1.1.1.27). Catalysed by L-lactate dehydrogenase: MNU24_02510.
  2',3'-Cyclic AMP <=> 3'-AMP. 2',3'-Cyclic AMP + H2O <=> 3'-AMP (R03537, EC 3.1.4.16). Catalysed by 2',3'-cyclic-nucleotide 2'-phosphodiesterase: MNU24_05775.
  2',3'-Cyclic UMP <=> 3'-UMP. 2',3'-Cyclic UMP + H2O <=> 3'-UMP (R03538, EC 3.1.4.16). Catalysed by 2',3'-cyclic-nucleotide 2'-phosphodiesterase: MNU24_05775.
  Carbamate <=> Carbamoyl phosphate. ATP + Carbamate <=> ADP + Carbamoyl phosphate (R01395, EC 2.7.2.2). Catalysed by carbamate kinase: arcC.
  D-Allose 6-phosphate <=> D-Allulose 6-phosphate (R09030, EC 5.3.1.6). Catalysed by ribose 5-phosphate isomerase B: rpiB.
  L-Selenocysteine <=> L-Alanine + Hydrogen selenide. L-Selenocysteine + Reduced acceptor <=> Hydrogen selenide + L-Alanine + Acceptor (R03599, EC 4.4.1.16). Catalysed by cysteine desulfurase / selenocysteine lyase: MNU24_04315.
  Glutaminyl-tRNA <=> L-Glutamyl-tRNA(Gln). Glutaminyl-tRNA + L-Glutamate + Orthophosphate + ADP <=> L-Glutamyl-tRNA(Gln) + L-Glutamine + ATP + H2O (R03905, EC 6.3.5.7). Catalysed by aspartyl-tRNA(Asn)/glutamyl-tRNA(Gln) amidotransferase subunit A: MNU24_04710; aspartyl-tRNA(Asn)/glutamyl-tRNA(Gln) amidotransferase subunit B: gatB (MNU24_04705); aspartyl-tRNA(Asn)/glutamyl-tRNA(Gln) amidotransferase subunit C: gatC (MNU24_04715).
  L-Glutamyl-tRNA(Gln) <=> L-Glutamate. ATP + L-Glutamate + tRNA(Gln) <=> AMP + Diphosphate + L-Glutamyl-tRNA(Gln) (R03651, EC 6.1.1.24). Catalysed by nondiscriminating glutamyl-tRNA synthetase: gltX.
  2',3'-Cyclic CMP <=> 3'-CMP. 2',3'-Cyclic CMP + H2O <=> 3'-CMP (R03929, EC 3.1.4.16). Catalysed by 2',3'-cyclic-nucleotide 2'-phosphodiesterase: MNU24_05775.
  L-Selenocystathionine <=> Selenohomocysteine. L-Selenocystathionine + H2O <=> Selenohomocysteine + Ammonia + Pyruvate (R04941, EC 4.4.1.13). Catalysed by cysteine-S-conjugate beta-lyase: MNU24_03920.
  L-Selenomethionine <=> Selenomethionyl-tRNA(Met). ATP + L-Selenomethionine + tRNA(Met) <=> AMP + Diphosphate + Selenomethionyl-tRNA(Met) (R04773, EC 6.1.1.10). Catalysed by methionyl-tRNA synthetase: metG (MNU24_06105).
  2',3'-Cyclic GMP <=> Guanosine 3'-phosphate. 2',3'-Cyclic GMP + H2O <=> Guanosine 3'-phosphate (R05135, EC 3.1.4.16). Catalysed by 2',3'-cyclic-nucleotide 2'-phosphodiesterase: MNU24_05775.
  (R)-Lipoate <=> Lipoyl-AMP. ATP + (R)-Lipoate <=> Diphosphate + Lipoyl-AMP (R07770, EC 6.3.1.20). Catalysed by lipoate---protein ligase: MNU24_06740.
  Propan-2-ol <=> Acetone. Propan-2-ol + NAD+ <=> Acetone + NADH + H+ (R10703, EC 1.1.1.-). Catalysed by alcohol dehydrogenase: MNU24_05760.
  (R)-Lipoate <=> Enzyme N6-(lipoyl)lysine. ATP + (R)-Lipoate + [Lipoyl-carrier protein]-L-lysine <=> Protein N6-(lipoyl)lysine + AMP + Diphosphate (R11143, EC 6.3.1.20). Catalysed by lipoate---protein ligase: MNU24_06740.
  Acyl-[acyl-carrier protein] <=> Acyl phosphate. Acyl-[acyl-carrier protein] + Orthophosphate <=> Acyl phosphate + Acyl-carrier protein (R12240, EC 2.3.1.274). Catalysed by phosphate acyltransferase: plsX (MNU24_03950).
  (R)-Lipoate <=> Lipoylprotein. ATP + (R)-Lipoate + Glycine cleavage system H <=> Lipoylprotein + AMP + Diphosphate (R12433, EC 6.3.1.20). Catalysed by lipoate---protein ligase: MNU24_06740.
  Dihydrolipoate <=> Dihydrolipoyl-AMP. ATP + Dihydrolipoate <=> Dihydrolipoyl-AMP + Diphosphate (R12434). Catalysed by lipoate---protein ligase: MNU24_06740.

Other genes on the map
  atpF (MNU24_05700): F-type H+-transporting ATPase subunit b [K02109]
  atpE (MNU24_05695): F-type H+-transporting ATPase subunit c [K02110]
  atpA (MNU24_05710): F0F1 ATP synthase subunit alpha [K02111; EC 7.1.2.2, 7.2.2.1]
  atpD (MNU24_05720): F0F1 ATP synthase subunit beta [K02112; EC 7.1.2.2, 7.2.2.1]
  MNU24_05715: F0F1 ATP synthase subunit gamma [K02115]
  nagB (MNU24_03055): glucosamine-6-phosphate deaminase [K02564; EC 3.5.99.6]

This pathway is Metabolic pathways - Spiroplasma poulsonii.
KEGG pathway spou01100

Modules complete in this genome
  Glycolysis, core module involving three-carbon compounds (M00002)
  PRPP biosynthesis, ribose-5P => PRPP (M00005)
  Coenzyme A biosynthesis, pantothenate => CoA (M00120)
  F-type ATPase, prokaryotes and chloroplasts (M00157)
  Phosphate acetyltransferase-acetate kinase pathway, acetyl-CoA => acetate (M00579)
  Pyruvate oxidation, pyruvate => acetyl-CoA (M00307)

Related pathways
  Glycolysis / Gluconeogenesis; Citrate cycle (TCA cycle); Pentose phosphate pathway; Fructose and mannose metabolism; Galactose metabolism; Oxidative phosphorylation; Arginine biosynthesis; Purine metabolism; Pyrimidine metabolism; Alanine, aspartate and glutamate metabolism; Glycine, serine and threonine metabolism; Cysteine and methionine metabolism; Valine, leucine and isoleucine degradation; Valine, leucine and isoleucine biosynthesis; Taurine and hypotaurine metabolism; Selenocompound metabolism; Glutathione metabolism; Starch and sucrose metabolism; Amino sugar and nucleotide sugar metabolism; Peptidoglycan biosynthesis; Glycerolipid metabolism; Inositol phosphate metabolism; Glycerophospholipid metabolism; Pyruvate metabolism; Glyoxylate and dicarboxylate metabolism; Propanoate metabolism; Butanoate metabolism; C5-Branched dibasic acid metabolism; One carbon pool by folate; Methane metabolism; Carbon fixation by Calvin cycle; Other carbon fixation pathways; Thiamine metabolism; Riboflavin metabolism; Nicotinate and nicotinamide metabolism; Pantothenate and CoA biosynthesis; Lipoic acid metabolism; Folate biosynthesis; Porphyrin metabolism; Terpenoid backbone biosynthesis
